# Carbon metabolism - Mannheimia haemolytica USDA-ARS-USMARC-185
KEGG pathway mht01200
Organism: Mannheimia haemolytica USDA-ARS-USMARC-185 (Prokaryotes > Bacteria > other Gammaproteobacteria > Mannheimia)
Derived from the reference map by orthology, which does not show that the pathway is active here.
Only part of this genome's gene assignments is listed here.
Class: Pathway map

Pentose phosphate pathway (Pentose phosphate cycle) (module M00004, complete in this genome):
1. beta-D-Glucose 6-phosphate => D-Glucono-1,5-lactone 6-phosphate. beta-D-Glucose 6-phosphate + NADP+ <=> D-Glucono-1,5-lactone 6-phosphate + NADPH + H+ (R02736, EC 1.1.1.363, 1.1.1.49). Catalysed by glucose-6-phosphate 1-dehydrogenase: D648_21460. Alternatively: beta-D-Glucose 6-phosphate + NAD+ <=> D-Glucono-1,5-lactone 6-phosphate + NADH + H+ (R10907, EC 1.1.1.363). Catalysed by glucose-6-phosphate 1-dehydrogenase: D648_21460.
2. D-Glucono-1,5-lactone 6-phosphate => 6-Phospho-D-gluconate. D-Glucono-1,5-lactone 6-phosphate + H2O <=> 6-Phospho-D-gluconate (R02035, EC 3.1.1.31). Catalysed by 6-phosphogluconolactonase: pgl (D648_21450).
3. 6-Phospho-D-gluconate => D-Ribulose 5-phosphate. 6-Phospho-D-gluconate + NADP+ <=> D-Ribulose 5-phosphate + CO2 + NADPH + H+ (R01528, EC 1.1.1.44). Catalysed by 6-phosphogluconate dehydrogenase: D648_21420. Alternatively: 6-Phospho-D-gluconate + NAD+ <=> D-Ribulose 5-phosphate + CO2 + NADH + H+ (R10221, EC 1.1.1.343). Catalysed by 6-phosphogluconate dehydrogenase: D648_21420.
4. D-Ribulose 5-phosphate <=> D-Xylulose 5-phosphate (R01529, EC 5.1.3.1). Catalysed by ribulose-phosphate 3-epimerase: D648_22200.
5. From the product of step 3: D-Ribulose 5-phosphate <=> D-Ribose 5-phosphate. D-Ribose 5-phosphate <=> D-Ribulose 5-phosphate (R01056, EC 5.3.1.6). Catalysed by ribose 5-phosphate isomerase A: D648_4530.
6. D-Ribose 5-phosphate + D-Xylulose 5-phosphate <=> Sedoheptulose 7-phosphate + D-Glyceraldehyde 3-phosphate. Sedoheptulose 7-phosphate + D-Glyceraldehyde 3-phosphate <=> D-Ribose 5-phosphate + D-Xylulose 5-phosphate (R01641, EC 2.2.1.1). Catalysed by transketolase: tkt (D648_8040).
7. Sedoheptulose 7-phosphate + D-Glyceraldehyde 3-phosphate <=> D-Erythrose 4-phosphate + D-Fructose 6-phosphate (R08575, EC 2.2.1.2). Catalysed by transaldolase: tal (D648_23340).
8. D-Erythrose 4-phosphate + D-Xylulose 5-phosphate <=> D-Fructose 6-phosphate + D-Glyceraldehyde 3-phosphate. D-Fructose 6-phosphate + D-Glyceraldehyde 3-phosphate <=> D-Erythrose 4-phosphate + D-Xylulose 5-phosphate (R01067, EC 2.2.1.1). Catalysed by transketolase: tkt.
9. D-Fructose 6-phosphate <=> alpha-D-Glucose 6-phosphate. alpha-D-Glucose 6-phosphate <=> D-Fructose 6-phosphate (R13199, EC 5.3.1.9). Catalysed by glucose-6-phosphate isomerase: D648_18310.
10. alpha-D-Glucose 6-phosphate <=> beta-D-Glucose 6-phosphate (R02739, EC 5.3.1.9). Catalysed by glucose-6-phosphate isomerase: D648_18310.

Citrate cycle (TCA cycle, Krebs cycle) (module M00009, complete in this genome):
1. Acetyl-CoA + Oxaloacetate <=> Citrate. Citrate + CoA <=> Acetyl-CoA + H2O + Oxaloacetate (R00351, EC 2.3.3.1). Catalysed by citrate synthase: gltA (D648_13170).
2. Citrate => Isocitrate. Citrate <=> cis-Aconitate + H2O (R01325, EC 4.2.1.3). Catalysed by aconitate hydratase 2 / 2-methylisocitrate dehydratase: acnB (D648_13150). Then: Isocitrate <=> cis-Aconitate + H2O (R01900, EC 4.2.1.3). Catalysed by aconitate hydratase 2 / 2-methylisocitrate dehydratase: acnB. Alternatively: Citrate <=> Isocitrate (R01324, EC 4.2.1.3). Catalysed by aconitate hydratase 2 / 2-methylisocitrate dehydratase: acnB.
3. Isocitrate => 2-Oxoglutarate. Isocitrate + NADP+ <=> Oxalosuccinate + NADPH + H+ (R01899, EC 1.1.1.42). Catalysed by isocitrate dehydrogenase: D648_13160. Then: Oxalosuccinate <=> 2-Oxoglutarate + CO2 (R00268, EC 1.1.1.42). Catalysed by isocitrate dehydrogenase: D648_13160. Alternatively: Isocitrate + NADP+ <=> 2-Oxoglutarate + CO2 + NADPH + H+ (R00267, EC 1.1.1.42). Catalysed by isocitrate dehydrogenase: D648_13160.
4. 2-Oxoglutarate + Enzyme N6-(lipoyl)lysine => [Dihydrolipoyllysine-residue succinyltransferase] S-succinyldihydrolipoyllysine. 2-Oxoglutarate + Thiamin diphosphate <=> 3-Carboxy-1-hydroxypropyl-ThPP + CO2 (R00621, EC 1.2.4.2). Catalysed by 2-oxoglutarate dehydrogenase E1 component: sucA (D648_14820). Then: 3-Carboxy-1-hydroxypropyl-ThPP + Enzyme N6-(lipoyl)lysine <=> [Dihydrolipoyllysine-residue succinyltransferase] S-succinyldihydrolipoyllysine + Thiamin diphosphate (R03316, EC 1.2.4.2). Catalysed by 2-oxoglutarate dehydrogenase E1 component: sucA. Alternatively: 2-Oxoglutarate + Enzyme N6-(lipoyl)lysine <=> [Dihydrolipoyllysine-residue succinyltransferase] S-succinyldihydrolipoyllysine + CO2 (R01700, EC 1.2.4.2). Catalysed by 2-oxoglutarate dehydrogenase E1 component: sucA.
5. [Dihydrolipoyllysine-residue succinyltransferase] S-succinyldihydrolipoyllysine => Succinyl-CoA + Enzyme N6-(dihydrolipoyl)lysine. Succinyl-CoA + Enzyme N6-(dihydrolipoyl)lysine <=> CoA + [Dihydrolipoyllysine-residue succinyltransferase] S-succinyldihydrolipoyllysine (R02570, EC 2.3.1.61). Catalysed by 2-oxoglutarate dehydrogenase E2 component (dihydrolipoamide succinyltransferase): D648_14830.
6. Enzyme N6-(dihydrolipoyl)lysine => Enzyme N6-(lipoyl)lysine. Enzyme N6-(dihydrolipoyl)lysine + NAD+ <=> Enzyme N6-(lipoyl)lysine + NADH + H+ (R07618, EC 1.8.1.4). Catalysed by dihydrolipoyl dehydrogenase: lpdA (D648_11600).
7. Succinyl-CoA <=> Succinate. ATP + Succinate + CoA <=> ADP + Orthophosphate + Succinyl-CoA (R00405, EC 6.2.1.5). Catalysed by succinyl-CoA synthetase alpha subunit: D648_14860; succinyl-CoA synthetase beta subunit: D648_14850.
8. Succinate <=> Fumarate. Quinone + Succinate <=> Hydroquinone + Fumarate (R02164, EC 1.3.5.1). Catalysed by succinate dehydrogenase flavoprotein subunit: D648_24710; succinate dehydrogenase iron-sulfur subunit: D648_24700; succinate dehydrogenase subunit C: D648_24690; succinate dehydrogenase subunit D: D648_24680.
9. Fumarate <=> (S)-Malate. (S)-Malate <=> Fumarate + H2O (R01082, EC 4.2.1.2). Catalysed by fumarate hydratase, class II: fumC (D648_24620).
10. (S)-Malate <=> Oxaloacetate. (S)-Malate + NAD+ <=> Oxaloacetate + NADH + H+ (R00342, EC 1.1.1.37). Catalysed by malate dehydrogenase: D648_20230.

Glycolysis, core module involving three-carbon compounds (module M00002, complete in this genome):
1. Glycerone phosphate <=> D-Glyceraldehyde 3-phosphate. D-Glyceraldehyde 3-phosphate <=> Glycerone phosphate (R01015, EC 5.3.1.1). Catalysed by triosephosphate isomerase (TIM): D648_22100.
2. D-Glyceraldehyde 3-phosphate <=> 3-Phospho-D-glyceroyl phosphate. D-Glyceraldehyde 3-phosphate + Orthophosphate + NAD+ <=> 3-Phospho-D-glyceroyl phosphate + NADH + H+ (R01061, EC 1.2.1.12). Catalysed by glyceraldehyde 3-phosphate dehydrogenase (phosphorylating): gap (D648_14610).
3. 3-Phospho-D-glyceroyl phosphate <=> 3-Phospho-D-glycerate. ATP + 3-Phospho-D-glycerate <=> ADP + 3-Phospho-D-glyceroyl phosphate (R01512, EC 2.7.2.3). Catalysed by phosphoglycerate kinase: pgk (D648_18560).
4. 3-Phospho-D-glycerate <=> 2-Phospho-D-glycerate. 2-Phospho-D-glycerate <=> 3-Phospho-D-glycerate (R01518, EC 5.4.2.11). Catalysed by 2,3-bisphosphoglycerate-dependent phosphoglycerate mutase: D648_15510.
5. 2-Phospho-D-glycerate <=> Phosphoenolpyruvate. 2-Phospho-D-glycerate <=> Phosphoenolpyruvate + H2O (R00658, EC 4.2.1.11). Catalysed by enolase 1/2/3: eno (D648_7370).
6. Phosphoenolpyruvate => Pyruvate. ATP + Pyruvate <=> ADP + Phosphoenolpyruvate (R00200, EC 2.7.1.40). Catalysed by pyruvate kinase: pyk (D648_18920).

Serine biosynthesis, glycerate-3P => serine (module M00020, complete in this genome):
1. 3-Phospho-D-glycerate => 3-Phosphonooxypyruvate. 3-Phospho-D-glycerate + NAD+ <=> 3-Phosphonooxypyruvate + NADH + H+ (R01513, EC 1.1.1.95). Catalysed by D-3-phosphoglycerate dehydrogenase / 2-oxoglutarate reductase: D648_4540.
2. 3-Phosphonooxypyruvate => O-Phospho-L-serine. O-Phospho-L-serine + 2-Oxoglutarate <=> 3-Phosphonooxypyruvate + L-Glutamate (R04173, EC 2.6.1.52). Catalysed by phosphoserine aminotransferase: D648_11740.
3. O-Phospho-L-serine => L-Serine. O-Phospho-L-serine + H2O <=> L-Serine + Orthophosphate (R00582, EC 3.1.3.3). Catalysed by phosphoserine phosphatase: serB (D648_20260).

Cysteine biosynthesis, serine => cysteine (module M00021, complete in this genome):
1. L-Serine => O-Acetyl-L-serine. L-Serine + Acetyl-CoA <=> O-Acetyl-L-serine + CoA (R00586, EC 2.3.1.30). Catalysed by serine O-acetyltransferase: D648_21830.
2. O-Acetyl-L-serine + Hydrogen sulfide => L-Cysteine. O-Acetyl-L-serine + Hydrogen sulfide <=> L-Cysteine + Acetate (R00897, EC 2.5.1.47). Catalysed by cysteine synthase: cysK (D648_17790).

Phosphate acetyltransferase-acetate kinase pathway, acetyl-CoA => acetate (module M00579, complete in this genome):
1. Acetyl-CoA <=> Acetyl phosphate. Acetyl-CoA + Orthophosphate <=> CoA + Acetyl phosphate (R00230, EC 2.3.1.8). Catalysed by phosphate acetyltransferase: D648_12910.
2. Acetyl phosphate <=> Acetate. ATP + Acetate <=> ADP + Acetyl phosphate (R00315, EC 2.7.2.1). Catalysed by acetate kinase: D648_12920.

Reductive pentose phosphate cycle (Calvin cycle) (module M00165, partly present):
1. CO2 + D-Ribulose 1,5-bisphosphate => 3-Phospho-D-glycerate. Reaction R00024.
2. 3-Phospho-D-glycerate <=> 3-Phospho-D-glyceroyl phosphate. Reaction R01512 (pgk), as in step 3 of module M00002.
3. 3-Phospho-D-glyceroyl phosphate <=> D-Glyceraldehyde 3-phosphate. Reaction R01061 (gap), as in step 2 of module M00002.
4. D-Glyceraldehyde 3-phosphate <=> Glycerone phosphate. Reaction R01015 (D648_22100), as in step 1 of module M00002.
5. D-Glyceraldehyde 3-phosphate + Glycerone phosphate <=> D-Fructose 1,6-bisphosphate. D-Fructose 1,6-bisphosphate <=> Glycerone phosphate + D-Glyceraldehyde 3-phosphate (R01068, EC 4.1.2.13). Catalysed by fructose-bisphosphate aldolase, class II: D648_18550.
6. D-Fructose 1,6-bisphosphate => D-Fructose 6-phosphate. D-Fructose 1,6-bisphosphate + H2O <=> D-Fructose 6-phosphate + Orthophosphate (R00762, EC 3.1.3.11). Catalysed by fructose-1,6-bisphosphatase II: glpX (D648_12820); fructose-1,6-bisphosphatase I: D648_4040.
7. D-Fructose 6-phosphate + D-Glyceraldehyde 3-phosphate <=> D-Erythrose 4-phosphate + D-Xylulose 5-phosphate. Reaction R01067 (tkt), as in step 8 of module M00004.
8. D-Erythrose 4-phosphate + Glycerone phosphate => Sedoheptulose 1,7-bisphosphate. Sedoheptulose 1,7-bisphosphate <=> Glycerone phosphate + D-Erythrose 4-phosphate (R01829, EC 4.1.2.13). Catalysed by fructose-bisphosphate aldolase, class II: D648_18550.
9. From the product of step 7: D-Erythrose 4-phosphate + D-Fructose 6-phosphate <=> Sedoheptulose 7-phosphate + D-Glyceraldehyde 3-phosphate. Reaction R08575 (tal), as in step 7 of module M00004.
10. From the product of step 8: Sedoheptulose 1,7-bisphosphate => Sedoheptulose 7-phosphate. Reaction R01845.
11. Sedoheptulose 7-phosphate + D-Glyceraldehyde 3-phosphate <=> D-Ribose 5-phosphate + D-Xylulose 5-phosphate. Reaction R01641 (tkt), as in step 6 of module M00004.
12. D-Ribose 5-phosphate <=> D-Ribulose 5-phosphate. Reaction R01056 (D648_4530), as in step 5 of module M00004.
13. From the product of step 11: D-Xylulose 5-phosphate <=> D-Ribulose 5-phosphate. Reaction R01529 (D648_22200), as in step 4 of module M00004.
14. D-Ribulose 5-phosphate => D-Ribulose 1,5-bisphosphate. Reaction R01523.

Formaldehyde assimilation, serine pathway (module M00346, partly present):
1. Glycine => L-Serine. 5,10-Methylenetetrahydrofolate + Glycine + H2O <=> Tetrahydrofolate + L-Serine (R00945, EC 2.1.2.1). Catalysed by glycine hydroxymethyltransferase: glyA (D648_19870).
2. L-Serine => Hydroxypyruvate. Reaction R00588.
3. Hydroxypyruvate => D-Glycerate. D-Glycerate + NAD+ <=> Hydroxypyruvate + NADH + H+ (R01388, EC 1.1.1.29). Catalysed by glycerate dehydrogenase: D648_20040.
4. D-Glycerate => 2-Phospho-D-glycerate. Reaction R08572.
5. 2-Phospho-D-glycerate <=> Phosphoenolpyruvate. Reaction R00658 (eno), as in step 5 of module M00002.
6. Phosphoenolpyruvate => Oxaloacetate. Orthophosphate + Oxaloacetate <=> H2O + Phosphoenolpyruvate + CO2 (R00345, EC 4.1.1.31). Catalysed by phosphoenolpyruvate carboxylase: D648_15910.
7. Oxaloacetate <=> (S)-Malate. Reaction R00342 (D648_20230), as in step 10 of module M00009.
8. (S)-Malate => L-Malyl-CoA. Reaction R01256.
9. L-Malyl-CoA <=> Glyoxylate. Reaction R00473.
10. Glyoxylate => Glycine. Reaction R00588.

Semi-phosphorylative Entner-Doudoroff pathway, gluconate => glycerate-3P (module M00308, partly present):
1. D-Gluconic acid => 2-Dehydro-3-deoxy-D-gluconate. Reaction R01538.
2. 2-Dehydro-3-deoxy-D-gluconate => 2-Dehydro-3-deoxy-6-phospho-D-gluconate. ATP + 2-Dehydro-3-deoxy-D-gluconate <=> ADP + 2-Dehydro-3-deoxy-6-phospho-D-gluconate (R01541, EC 2.7.1.45). Catalysed by 2-dehydro-3-deoxygluconokinase: D648_25090.
3. 2-Dehydro-3-deoxy-6-phospho-D-gluconate <=> D-Glyceraldehyde 3-phosphate + Pyruvate (R05605, EC 4.1.2.14). Catalysed by 2-dehydro-3-deoxyphosphogluconate aldolase / (4S)-4-hydroxy-2-oxoglutarate aldolase: D648_25100.
4. D-Glyceraldehyde 3-phosphate <=> 3-Phospho-D-glyceroyl phosphate. Reaction R01061 (gap), as in step 2 of module M00002.
5. 3-Phospho-D-glyceroyl phosphate <=> 3-Phospho-D-glycerate. Reaction R01512 (pgk), as in step 3 of module M00002.

Further reactions:
- Acetyl-CoA => Malonyl-CoA. ATP + Acetyl-CoA + HCO3- <=> ADP + Orthophosphate + Malonyl-CoA (R00742, EC 6.4.1.2). Catalysed by acetyl-CoA carboxylase, biotin carboxylase subunit: accC (D648_2620); acetyl-CoA carboxylase carboxyl transferase subunit alpha: D648_24280; acetyl-CoA carboxylase carboxyl transferase subunit beta: D648_13350; acetyl-CoA carboxylase biotin carboxyl carrier protein: accB (D648_2630).
- D-Fructose 6-phosphate => D-Fructose 1,6-bisphosphate. ATP + D-Fructose 6-phosphate <=> ADP + D-Fructose 1,6-bisphosphate (R00756, EC 2.7.1.11). Catalysed by 6-phosphofructokinase 1: pfkA (D648_16630).
- Hydrogen peroxide => Oxygen. 2 Hydrogen peroxide <=> Oxygen + 2 H2O (R00009, EC 1.11.1.6). Catalysed by catalase: D648_22800.
- Glycine => Ammonia. Glycine + Tetrahydrofolate + NAD+ <=> 5,10-Methylenetetrahydrofolate + Ammonia + CO2 + NADH + H+ (R01221, EC 1.4.1.27). Catalysed by dihydrolipoyl dehydrogenase: lpdA.
- 10-Formyltetrahydrofolate => 5,10-Methenyltetrahydrofolate. 5,10-Methenyltetrahydrofolate + H2O <=> 10-Formyltetrahydrofolate + H+ (R01655, EC 3.5.4.9). Catalysed by methylenetetrahydrofolate dehydrogenase (NADP+) / methenyltetrahydrofolate cyclohydrolase: D648_16660.
- 5,10-Methenyltetrahydrofolate => 5,10-Methylenetetrahydrofolate. 5,10-Methylenetetrahydrofolate + NADP+ <=> 5,10-Methenyltetrahydrofolate + NADPH (R01220, EC 1.5.1.5). Catalysed by methylenetetrahydrofolate dehydrogenase (NADP+) / methenyltetrahydrofolate cyclohydrolase: D648_16660.
- 5,10-Methylenetetrahydrofolate => 5-Methyltetrahydrofolate. 5-Methyltetrahydrofolate + NAD+ <=> 5,10-Methylenetetrahydrofolate + NADH + H+ (R07168, EC 1.5.1.54). Catalysed by methylenetetrahydrofolate reductase (NADH): metF (D648_6170).
- 3-Oxopropanoate => Acetyl-CoA. 3-Oxopropanoate + CoA + NAD+ <=> Acetyl-CoA + CO2 + NADH + H+ (R00705, EC 1.2.1.18, 1.2.1.27). Catalysed by malonate-semialdehyde dehydrogenase (acetylating) / methylmalonate-semialdehyde dehydrogenase: mmsA (D648_2360).
- 3-Oxopropanoate => Acetyl-CoA. 3-Oxopropanoate + CoA + NADP+ <=> Acetyl-CoA + CO2 + NADPH + H+ (R00706, EC 1.2.1.18). Catalysed by malonate-semialdehyde dehydrogenase (acetylating) / methylmalonate-semialdehyde dehydrogenase: mmsA.
- Oxaloacetate => Phosphoenolpyruvate. ATP + Oxaloacetate <=> ADP + Phosphoenolpyruvate + CO2 (R00341, EC 4.1.1.49). Catalysed by phosphoenolpyruvate carboxykinase (ATP): pckA (D648_10120).
- (S)-Malate <=> Pyruvate + CO2. (S)-Malate + NADP+ <=> Pyruvate + CO2 + NADPH + H+ (R00216, EC 1.1.1.40). Catalysed by malate dehydrogenase (oxaloacetate-decarboxylating)(NADP+): D648_14910.
- Dihydrolipoylprotein => Lipoylprotein. Dihydrolipoylprotein + NAD+ <=> Lipoylprotein + NADH + H+ (R03815, EC 1.8.1.4). Catalysed by dihydrolipoyl dehydrogenase: lpdA.
- D-Ribose 5-phosphate <=> 5-Phospho-alpha-D-ribose 1-diphosphate. ATP + D-Ribose 5-phosphate <=> AMP + 5-Phospho-alpha-D-ribose 1-diphosphate (R01049, EC 2.7.6.1). Catalysed by ribose-phosphate pyrophosphokinase: D648_11560.
- (Z)-But-2-ene-1,2,3-tricarboxylate <=> (2S,3R)-3-Hydroxybutane-1,2,3-tricarboxylate. (2S,3R)-3-Hydroxybutane-1,2,3-tricarboxylate <=> (Z)-But-2-ene-1,2,3-tricarboxylate + H2O (R04425, EC 4.2.1.99). Catalysed by aconitate hydratase 2 / 2-methylisocitrate dehydratase: acnB.
- Pyruvate => Acetyl-CoA. Pyruvate + CoA + NAD+ <=> Acetyl-CoA + CO2 + NADH + H+ (R00209, EC 1.2.1.104). Catalysed by pyruvate dehydrogenase E1 component: aceE (D648_11580); dihydrolipoyl dehydrogenase: lpdA; pyruvate dehydrogenase E2 component (dihydrolipoyllysine-residue acetyltransferase): aceF (D648_11590).
- 2-Oxoglutarate => Succinyl-CoA. 2-Oxoglutarate + CoA + NAD+ <=> Succinyl-CoA + CO2 + NADH + H+ (R08549, EC 1.2.1.105). Catalysed by 2-oxoglutarate dehydrogenase E1 component: sucA; dihydrolipoyl dehydrogenase: lpdA; 2-oxoglutarate dehydrogenase E2 component (dihydrolipoamide succinyltransferase): D648_14830.
- alpha-D-Glucose 6-phosphate <=> beta-D-Fructose 6-phosphate (R02740, EC 5.3.1.9). Catalysed by glucose-6-phosphate isomerase: D648_18310.
- L-Serine => Ammonia + Pyruvate. L-Serine <=> Pyruvate + Ammonia (R00220, EC 4.3.1.17, 4.3.1.19). Catalysed by L-serine dehydratase: D648_7740; threonine dehydratase: ilvA (D648_4510).
- Formate => CO2. Formate + NAD+ <=> H+ + CO2 + NADH (R00519, EC 1.17.1.9). Catalysed by formate dehydrogenase major subunit: fdnG (D648_18460); formate dehydrogenase iron-sulfur subunit: fdxH (D648_18470).
- D-Gluconic acid => 6-Phospho-D-gluconate. ATP + D-Gluconic acid <=> ADP + 6-Phospho-D-gluconate (R01737, EC 2.7.1.12). Catalysed by gluconokinase: idnK (D648_2290).
- Formaldehyde => Formate. S-Formylglutathione + H2O <=> Formate + Glutathione (R00527, EC 3.1.2.12). Catalysed by S-formylglutathione hydrolase: fghA (D648_23050).
- D-Glucono-1,5-lactone => D-Gluconic acid. D-Glucono-1,5-lactone + H2O <=> D-Gluconic acid (R01519, EC 3.1.1.17). Catalysed by gluconolactonase: D648_290.

Modules complete in this genome:
- Serine biosynthesis, glycerate-3P => serine (M00020)
- Cysteine biosynthesis, serine => cysteine (M00021)
- Citrate cycle, first carbon oxidation, oxaloacetate => 2-oxoglutarate (M00010)
- Citrate cycle, second carbon oxidation, 2-oxoglutarate => oxaloacetate (M00011)
- Glycolysis, core module involving three-carbon compounds (M00002)
- Pentose phosphate pathway (Pentose phosphate cycle) (M00004)
- PRPP biosynthesis, ribose-5P => PRPP (M00005)
- Pentose phosphate pathway, oxidative phase, glucose-6P => ribulose-5P (M00006)
- Pentose phosphate pathway, non-oxidative phase, fructose-6P => ribose-5P (M00007)
- Citrate cycle (TCA cycle, Krebs cycle) (M00009)
- Phosphate acetyltransferase-acetate kinase pathway, acetyl-CoA => acetate (M00579)
- CAM (Crassulacean acid metabolism), dark (M00168)
- Pyruvate oxidation, pyruvate => acetyl-CoA (M00307)
